gapfilled_cpd00006_c0 (C-CoMP-STC/GEM-mit1002): Fatty Acid Degradation
Organism: an organism or community that the file does not name
12 reactions and 17 genes.
The model file names no subsystems; reactions are grouped by the subsystem or pathway that their identifiers have in BiGG, VMH, KEGG or MetaCyc, so a group may be only a fragment of its pathway.

1. Octanoyl-CoA:oxygen 2-oxidoreductase, EC 1.3.3.6, 1.3.99.-, 1.3.99.13
   FAD + H+ + Octanoyl-CoA <-> FADH2 + (2E)-Octenoyl-CoA  (cytosol)
   Genes: 2137 or 2784 or 1683 or 2233 or 2818 or 81

2. (S)-3-Hydroxybutanoyl-CoA:NAD+ oxidoreductase, EC 1.1.1.211, 1.1.1.35
   NAD + (S)-3-Hydroxybutyryl-CoA <-> NADH + H+ + Acetoacetyl-CoA  (cytosol)
   Genes: 1681 or 1248 or 555 or 1273 or 555 or 2174 or 1681 or 1248 or 2481

3. Acetyl-CoA:acetyl-CoA C-acetyltransferase, EC 2.3.1.9
   2 Acetyl-CoA <-> CoA + Acetoacetyl-CoA  (cytosol)
   Genes: 1607 or 1682 or 554 or 1247 or 1682

4. Lauroyl-CoA:(acceptor) 2,3-oxidoreductase, EC 1.3.3.6, 1.3.99.-, 1.3.99.13
   FAD + H+ + Lauroyl-CoA <-> FADH2 + (2E)-Dodecenoyl-CoA  (cytosol)
   Genes: 2784 or 1683 or 2233 or 2818 or 81

5. Decanoyl-CoA:(acceptor) 2,3-oxidoreductase, EC 1.3.3.6, 1.3.99.-, 1.3.99.13
   FAD + H+ + Decanoyl-CoA <-> FADH2 + (2E)-Decenoyl-CoA  (cytosol)
   Genes: 2137 or 2784 or 1683 or 2233 or 2818 or 81

6. Glutaryl-CoA:(acceptor) 2,3-oxidoreductase (decarboxylating), EC 1.3.99.7
   FAD + H+ + Glutaryl-CoA -> CO2 + Crotonyl-CoA + FADH2  (cytosol)
   Genes: 2784 or 1683 or 2233 or 2818 or 81

7. Butanoyl-CoA:oxygen 2-oxidoreductase, EC 1.3.3.6, 1.3.8.1, 1.3.99.-
   Crotonyl-CoA + FADH2 -> FAD + H+ + Butyryl-CoA  (cytosol)
   Genes: 2784 or 1683 or 2233 or 2818 or 81 or 702

8. (S)-3-Hydroxybutanoyl-CoA hydro-lyase, EC 4.2.1.-, 4.2.1.17, 4.2.1.55
   (S)-3-Hydroxybutyryl-CoA <-> H2O + Crotonyl-CoA  (cytosol)
   Genes: 1273 or 555 or 2174 or 1681 or 1248 or 2481

9. Tetradecanoyl-CoA:(acceptor) 2,3-oxidoreductase, EC 1.3.3.6, 1.3.99.-, 1.3.99.13
   FAD + H+ + Myristoyl-CoA <-> FADH2 + (2E)-Tetradecenoyl-CoA  (cytosol)
   Genes: 2137 or 2784 or 1683 or 2233 or 2818 or 81

10. (S)-3-Hydroxybutanoyl-CoA 3-epimerase, EC 5.1.2.3
   (S)-3-Hydroxybutyryl-CoA <-> (R)-3-Hydroxybutanoyl-CoA  (cytosol)
   Genes: 1681 or 1248 or 555

11. Palmitoyl-CoA:oxygen 2-oxidoreductase, EC 1.3.3.6, 1.3.8.9, 1.3.99.-
   FAD + H+ + Palmitoyl-CoA <-> FADH2 + (2E)-Hexadecenoyl-CoA  (cytosol)
   Genes: 2137 or 2784 or 1683 or 2233 or 2818 or 81

12. Hexanoyl-CoA:(acceptor) 2,3-oxidoreductase, EC 1.3.3.6, 1.3.8.1, 1.3.99.-
   FAD + H+ + Hexanoyl-CoA <-> FADH2 + (2E)-Hexenoyl-CoA  (cytosol)
   Genes: 2137 or 2784 or 1683 or 2233 or 2818 or 81 or 702